1196159.3 (emmamglass/PATHGENN), a genome-scale metabolic model of Listeria monocytogenes serotype 4b str. 81-0558: subsystems with one or two reactions
The model file names no subsystems; reactions are grouped by the subsystem or pathway that their identifiers have in BiGG, VMH, KEGG or MetaCyc, so a group may be only a fragment of its pathway.
The model names genes by KEGG entries, such as bacc:BRDCF_p905. These are probably homologs, not this organism's own genes.

Lipopolysaccharide biosynthesis
1. Udp-2,3-Bis(3-Hydroxytetradecanoyl)Glucosamine:2,3-Bis-(3-Hydroxytetradecanoyl)-Alpha-D-Glucosaminyl-1-Phosphate 2,3-Bis(3-Hydroxytetradecanoyl)-Glucosaminyltransferase, EC 2.4.1.182
   UDP-2,3-bis(3-hydroxytetradecanoyl)glucosamine + Lipid X <-> Lipid A disaccharide + UDP  (cytosol)
   Genes: bacc:BRDCF_p905
2. CTP:3-deoxy-D-manno-octulosonate cytidylyltransferase, EC 2.7.7.38
   KDO + CTP -> CMP-KDO + PPi + H+  (cytosol)
   Genes: lyj:FKV23_08795

Biosynthesis of unsaturated fatty acids
1. rxn07573, EC 1.1.1.-
   3-Oxostearoyl-CoA + NADPH + H+ <-> 3-Hydroxystearoyl-CoA + NADP  (cytosol)
   Genes: lmf:LMOf2365_2806 or spoa:EQM13_17665 or msa:Mycsm_05052 or lmn:LM5578_2009 or lmf:LMOf2365_1413 or euu:ADJ67_02985

pyruvate fermentation to acetate and lactate I
1. Pyruvate Dehydrogenase, EC 1.2.1.-, 1.2.1.M10, 1.2.4.1
   NAD + CoA + Pyruvate <-> NADH + CO2 + Acetyl-CoA  (cytosol)
   Genes: lmf:LMOf2365_1075 or lmoe:BN418_1273 or lmf:LMOf2365_1073 or lmoq:LM6179_1372 or lmf:LMOf2365_1388 or ppan:ESD82_08245

trehalose degradation I (low osmolarity)
1. R06113, EC 3.2.1.122, 3.2.1.93
   H2O + Trehalose 6-phosphate <-> beta-D-Glucose + beta-D-Glucose 6-phosphate  (cytosol)
   Genes: lmf:LMOf2365_0879 or lmf:LMOf2365_1271

Ether lipid metabolism
1. R07385, EC 3.1.4.4
   Plasmenylethanolamine + H2O <-> Aminoethanol + 2-Acyl-1-(1-alkenyl)-sn-glycero-3-phosphate + H+  (cytosol)
   Genes: pprf:DPRO_1097
2. Plasmenylethanolamine ethanolamine phosphohydrolase, EC 3.1.4.3
   H2O + Plasmenylethanolamine <-> 1-Alkenyl-2-acylglycerol + H+ + Phosphoethanolamine  (cytosol)
   Genes: lmox:AX24_13635

glycerol degradation V
1. Phosphoenolpyruvate:glycerone phosphotransferase, EC 2.7.1.121
   Glycerone + Phosphoenolpyruvate -> Pyruvate + Glycerone-phosphate  (cytosol)
   Genes: stb:SGPB_0920 or lmf:LMOf2365_2675 or oan:Oant_4071 or cai:Caci_1098 or ssm:Spirs_2699 or lmf:LMOf2365_0367 or tpro:Ga0080559_TMP3676 or lmf:LMOf2365_2674 or lmf:LMOf2365_2676 or labt:FIU93_29430 or lmf:LMOf2365_0371 or lmf:LMOf2365_0368

Isoflavonoid biosynthesis
1. 2',7-dihydroxy-4',5'-methylenedioxyisoflavone reductase, EC 1.3.1.45
   Vestitone + NADP <-> 2'-Hydroformononetin + NADPH + 2 H+  (cytosol)
   Genes: vni:VIBNI_A1944

molybdenum cofactor biosynthesis
1. ATP:molybdopterin adenylyltransferase, EC 2.7.7.75
   Molybdopterin + ATP <-> 5'-O-{[({[(5aR,8R,9aR)-2-amino-4-oxo-6-sulfanyl-7-sulfido-3,5,5a,8,9a,10-hexahydro-4H-pyrano[3,2-g]pteridin-8-yl]methoxy}phosphinato)oxy]phosphinato}adenosine + PPi  (cytosol)
   Genes: lmf:LMOf2365_1069 or rpne:NCTC8284_03738
2. Adenylyl-Molybdopterin:Molybdate Molybdate Transferase (Amp-Forming), EC 2.10.1.1
   Molybdate + 5'-O-{[({[(5aR,8R,9aR)-2-amino-4-oxo-6-sulfanyl-7-sulfido-3,5,5a,8,9a,10-hexahydro-4H-pyrano[3,2-g]pteridin-8-yl]methoxy}phosphinato)oxy]phosphinato}adenosine + H+ <-> Mo-molybdopterin + H2O + AMP  (cytosol)
   Genes: iva:Isova_2221 or aai:AARI_04680 or dsh:Dshi_3284 or lmf:LMOf2365_1063

Carbon fixation pathways in prokaryotes
1. Propanoyl-Coa:Nadp+ 2-Oxidoreductase, Nucleus, EC 1.3.1.-, 1.3.1.84
   NADP + Propionyl-CoA <-> Acrylyl-CoA + NADPH + H+  (cytosol)
   Genes: lmf:LMOf2365_0791

Chloroalkane and chloroalkene degradation
1. Reduced Ferredoxin:Acetylene Oxidoreductase (Atp-Hydrolysing), EC 1.18.6.1
   Ethyne + H2O + ATP + H+ + Reducedferredoxin <-> Ethylene + ADP + Phosphate + Oxidizedferredoxin  (cytosol)
   Genes: mig:Metig_1207 or cad:Curi_c03680
2. cis-3-Chloro-2-propene-1-ol:NAD+ oxidoreductase, EC 1.1.1.1
   cis-3-Chloro-2-propene-1-ol + NAD <-> cis-3-Chloroallyl aldehyde + NADH + H+  (cytosol)
   Genes: lmf:LMOf2365_1656 or reh:H16_B1699 or btw:BF38_4662

Biosynthesis of ansamycins
1. 1-deoxy-1-imino-D-erythrose 4-phosphate synthase, EC 2.2.1.1
   ribose-5-phosphate + Aminofructose 6-phosphate <-> Iminoerythrose 4-phosphate + Sedoheptulose7-phosphate  (cytosol)
   Genes: apv:Apar_0129 or lmf:LMOf2365_2640 or lmf:LMOf2365_1323 or lmf:LMOf2365_0362 or lmf:LMOf2365_1053 or lmf:LMOf2365_1054
2. rxn04447
   NAD + UDP-glucose <-> UDP-3-ketoglucose + NADH + H+  (cytosol)
   Genes: saq:Sare_1256

Carbon fixation in photosynthetic organisms
1. Transketolase, Putative, EC 2.2.1.1
   D-fructose-6-phosphate + Glyceraldehyde3-phosphate <-> D-Erythrose4-phosphate + D-Xylulose5-phosphate  (cytosol)
   Genes: apv:Apar_0129 or lmf:LMOf2365_2640 or lmf:LMOf2365_1323 or lmf:LMOf2365_0362 or lmf:LMOf2365_1053 or lmf:LMOf2365_1054
2. Sedoheptulose 1,7-Bisphosphate D-Glyceraldehyde-3-Phosphate-Lyase, EC 4.1.2.-, 4.1.2.13
   Glycerone-phosphate + D-Erythrose4-phosphate <-> Sedoheptulose 1,7-bisphosphate  (cytosol)
   Genes: lmf:LMOf2365_2167 or lmf:LMOf2365_0379 or lmf:LMOf2365_2168

cyanate degradation
1. Carbonic acid hydro-lyase, EC 4.2.1.1
   H2CO3 + H+ <-> H2O + CO2  (cytosol)
   Genes: alg:AQULUS_11450 or lmf:LMOf2365_0827 or asip:AQUSIP_11000

Cyanoamino acid metabolism
1. (R)-Prunasin beta-D-glucohydrolase, EC 3.2.1.118
   H2O + (R)-Prunasin <-> Mandelonitrile + ALPHA-D-GLUCOSE  (cytosol)
   Genes: now:GBF35_11770 or lmf:LMOf2365_1753 or noa:BKM31_32915 or lmf:LMOf2365_2772 or lmf:LMOf2365_0388
2. amygdalin beta-glucosidase, EC 3.2.1.117
   (R)-Prunasin + ALPHA-D-GLUCOSE <-> (R)-Amygdalin + H2O  (cytosol)
   Genes: now:GBF35_11770 or lmf:LMOf2365_1753 or noa:BKM31_32915 or lmf:LMOf2365_2772 or lmf:LMOf2365_0388

Phenylpropanoid biosynthesis
1. Beta-D-Glucosyl-2-Coumarinate Glucohydrolase, EC 3.2.1.21
   beta-D-Glucosyl-2-coumarinate + H2O <-> 2-Coumarinate + beta-D-Glucose  (cytosol)
   Genes: now:GBF35_11770 or lmf:LMOf2365_1753 or noa:BKM31_32915 or lmf:LMOf2365_2772 or lmf:LMOf2365_0388
2. S-Adenosyl-L-Methionine:Caffeoyl-Coa 3-O-Methyltransferase, EC 2.1.1.104
   5-Hydroxyferuloyl-CoA + S-Adenosyl-L-methionine <-> Sinapoyl-CoA + S-Adenosyl-homocysteine + H+  (cytosol)
   Genes: bce:BC4378

Naphthalene degradation
1. Alcohol:Nad+ Oxidoreductase, EC 1.1.1.1
   (2-Naphthyl)methanol + NAD <-> 2-Naphthaldehyde + NADH + H+  (cytosol)
   Genes: lmf:LMOf2365_1656 or reh:H16_B1699 or btw:BF38_4662
2. 1-Hydroxymethylnaphthalene:Nad+ Oxidoreductase, EC 1.1.1.1
   1-Naphthalenemethanol + NAD <-> 1-Naphthaldehyde + NADH + H+  (cytosol)
   Genes: lmf:LMOf2365_1656 or reh:H16_B1699 or btw:BF38_4662

Aminoacyl-tRNA biosynthesis
1. Glu-Trna(Gln):L-Glutamine Amido-Ligase(Adp-Forming), EC 6.3.5.7
   Glu-tRNA(Gln) + H2O + ATP + L-Glutamine <-> Gln-tRNA(Gln) + ADP + Phosphate + L-Glutamate + H+  (cytosol)
   Genes: lmo:lmo1756 or lmf:LMOf2365_1779 or lmf:LMOf2365_1780
2. Asp-tRNA(Asn):L-glutamine amido-ligase (ADP-forming), EC 6.3.5.6
   Asn-tRNA(Asn) + ADP + Phosphate + L-Glutamate + 2 H+ <-> Asp-tRNA(Asn) + H2O + ATP + L-Glutamine  (cytosol)
   Genes: lmo:lmo1756 or lmf:LMOf2365_1779 or lmf:LMOf2365_1780

Lipoic acid metabolism
1. ATP:lipoate adenylyltransferase, EC 2.7.7.63
   (R)-Lipoic acid + ATP -> PPi + Lipoyl-AMP  (cytosol)
   Genes: psel:GM415_17345 or lmf:LMOf2365_0788 or lmf:LMOf2365_0952
2. rxn07585, EC 2.7.7.63
   Lipoyl-AMP + Apoprotein <-> Protein N6-(lipoyl)lysine + AMP + 2 H+  (cytosol)
   Genes: psel:GM415_17345 or lmf:LMOf2365_0788 or lmf:LMOf2365_0952

citrate lyase activation
1. Atp:3'-Dephospho-Coa 5-Triphosphoribosyltransferase, EC 2.4.2.52, 2.7.8.25
   Dephospho-CoA + ATP <-> 2'-(5''-triphosphoribosyl)-3'-dephospho-CoA + Adenine  (cytosol)
   Genes: auh:AWM75_07060

Ascorbate and aldarate metabolism
1. rxn07486, EC 2.7.1.69
   L-Ascorbate + Protein N-pros-phosphohistidine <-> L-Ascorbate 6-phosphate + Protein histidine  (cytosol)
   Genes: pih:UB51_09680 or lmt:LMRG_02194 or lmoq:LM6179_0061 or lmf:LMOf2365_2623 or bcir:C2I06_15950 or bli:BL01774 or sga:GALLO_2114 or crn:CAR_c15250 or blh:BaLi_c05120

unsaturated, even numbered fatty acid beta-oxidation
1. Atech2, EC 4.2.1.119, 4.2.1.17, 4.2.1.55
   3-Hydroxybutanoyl-CoA <-> H2O + Crotonyl-CoA  (cytosol)
   Genes: dex:HWD60_13890

enterobacterial common antigen biosynthesis
1. Udp-N-Acetyl-D-Glucosamine:Undecaprenyl-Phosphate N-Acetyl-D-Glucosamine Phosphotransferase, EC 2.7.8.33
   UDP-N-acetylglucosamine + Undecaprenylphosphate <-> Undecaprenyl diphospho N-acetyl-glucosamine + UMP  (cytosol)
   Genes: lmf:LMOf2365_0979 or lmf:LMOf2365_2492

superpathway of cytosolic glycolysis (plants), pyruvate dehydrogenase and TCA cycle
1. 2-Oxoglutarate dehydrogenase complex, EC 1.2.1.M9, 1.2.4.2, 1.8.1.4
   NAD + CoA + 2-Oxoglutarate <-> NADH + CO2 + Succinyl-CoA  (cytosol)
   Genes: lmoe:BN418_1273 or lmf:LMOf2365_1388

Steroid degradation
1. Androsta-1,4-Diene-3,17-Dione,Nadh:Oxygen Oxidoreductase (9Alpha-Hydroxylating), EC 1.14.13.142
   1,4-Androstadiene-3,17-dione + NADH + O2 + H+ -> 9alpha-Hydroxyandrosta-1,4-diene-3,17-dione + H2O + NAD  (cytosol)
   Genes: gmr:GmarT_59890

Phosphonate and phosphinate metabolism
1. acetyl-CoA:demethylphosphinothricin N-acetyltransferase, EC 2.3.1.-, 2.3.1.183
   Demethylphosphinothricin + Acetyl-CoA <-> N-Adpt + CoA + H+  (cytosol)
   Genes: saly:E8E00_06170

D-Arginine and D-ornithine metabolism
1. D-Arginine:2-oxoglutarate aminotransferase, EC 2.6.1.21
   D-Arginine + 2-Oxo acid <-> 2-Oxo-5-guanidinopentanoate + D-Amino acid  (cytosol)
   Genes: lmf:LMOf2365_1641
2. D-Ornithine:2-oxoglutarate aminotransferase, EC 2.6.1.21
   D-Ornithine + 2-Oxo acid <-> 2-Oxo-5-aminovalerate + D-Amino acid  (cytosol)
   Genes: lmf:LMOf2365_1641

Lysine degradation
1. D-Lysine:2-oxocarboxylate aminotransferase, EC 2.6.1.21
   D-Lysine + 2-Oxo acid <-> 2-Oxo-6-aminocaproate + D-Amino acid  (cytosol)
   Genes: lmf:LMOf2365_1641
2. glutarate-semialdehyde:NAD+ oxidoreductase, EC 1.2.1.20
   5-Oxopentanoate + H2O + NAD <-> Glutarate + NADH + 2 H+  (cytosol)
   Genes: lmf:LMOf2365_0935

Caprolactam degradation
1. N-cyclohexylformamide hydro-lyase, EC 4.2.1.103
   N-Cyclohexylformamide + H+ <-> Cyclohexyl isocyanide + H2O  (cytosol)
   Genes: mmr:Mmar10_2904
2. epsilon-Caprolactone lactonohydrolase, EC 3.1.1.-, 3.1.1.17
   2-Oxepanone + H2O -> 6-Hydroxyhexanoate + H+  (cytosol)
   Genes: dsu:Dsui_1821 or brc:BCCGELA001_30945 or lmoi:VV02_16325

N-Glycan biosynthesis
1. Dolichyl-phosphate beta-glucosyltransferase, EC 2.4.1.117
   Dolichyl phosphate + UDP-glucose + H+ <-> Dolichyl beta-D-glucosyl phosphate + UDP  (cytosol)
   Genes: srd:SD10_15760
2. GDPmannose:dolichyl-phosphate O-beta-D-mannosyltransferase, EC 2.4.1.83
   H+ + GDP-mannose + Dolichyl phosphate <-> Dolichyl phosphate D-mannose + GDP  (cytosol)
   Genes: nph:NP_4658A

Synthesis and degradation of ketone bodies
1. Succinyl-Coa:Acetoacetate Coa-Transferase, EC 2.8.3.5
   Acetoacetate + Succinyl-CoA <-> Succinate + Acetoacetyl-CoA  (cytosol)
2. Hydroxymethylglutaryl Coa Synthase, Mitochondrial, EC 2.3.3.10, 4.1.3.5
   H2O + Acetyl-CoA + Acetoacetyl-CoA -> CoA + H+ + HMG-CoA  (cytosol)
   Genes: lmf:LMOf2365_1434

Sphingolipid metabolism
1. Sulfatide sulfohydrolase, EC 3.1.6.1, 3.1.6.8
   Sulfatide + H2O <-> Cerebroside + Sulfate + H+  (cytosol)
   Genes: vir:X953_15095

base-degraded thiamine salvage
1. 4-amino-5-aminomethyl-2-methylpyrimidine aminohydrolase, EC 3.5.99.2
   NH3 + Toxopyrimidine -> (4-amino-2-methylpyrimidin-5-yl)methanaminium + H2O + H+  (cytosol)
   Genes: lmf:LMOf2365_0333

Glycosphingolipid biosynthesis - ganglio series
1. N-Acetyl-D-galactosaminyl-(N-acetylneuraminyl)-D-galactosyl-D- glucosylceramide N-acetylhexosaminohydrolase, EC 3.2.1.52
   GM2 + H2O <-> N-Acetyl-beta-D-galactosamine + GM3  (cytosol)
   Genes: pmuc:ING2E5A_2261

beta-alanine biosynthesis II
1. Propionate--Coa Ligase, EC 6.2.1.1, 6.2.1.17
   ATP + CoA + Propionate -> PPi + AMP + H+ + Propionyl-CoA  (cytosol)
   Genes: lmf:LMOf2365_2700 or llm:llmg_0627

superpathway of seleno-compound metabolism
1. O3-Acetyl-L-serine acetate-lyase (adding hydrogen sulfide), EC 2.5.1.47
   O-Acetyl-L-serine + Selenide <-> Acetate + Selenocysteine  (cytosol)
   Genes: lmf:LMOf2365_0234

Fluorobenzoate degradation
1. 5-fluoromuconolactone lactonohydrolase, EC 3.1.1.45
   5-Fluoromuconolactone + H2O <-> F- + 2 H+ + Maleylacetate  (cytosol)
   Genes: chiz:HQ393_15120 or llu:AKJ09_01258
2. 4-fluoromuconolactone lactonohydrolase, EC 3.1.1.45
   4-Fluoromuconolactone + H2O <-> 2 H+ + F- + Maleylacetate  (cytosol)
   Genes: chiz:HQ393_15120 or llu:AKJ09_01258

Toluene degradation
1. Dienelactone Hydrolase, EC 3.1.1.45
   2-Chloro-5-methyl-cis-dienelactone + H2O <-> 2-Chloro-5-methylmaleylacetate + H+  (cytosol)
   Genes: chiz:HQ393_15120 or llu:AKJ09_01258
2. Dienelactone Hydrolase, EC 3.1.1.45
   3-Chloro-2-methylmaleylacetate + H+ -> 3-Chloro-2-methyldienelactone + H2O  (cytosol)
   Genes: chiz:HQ393_15120 or llu:AKJ09_01258

Biosynthesis of siderophore group nonribosomal peptides
1. Isochorismate pyruvate-hydrolase, EC 3.3.2.1
   H2O + Isochorismate <-> 2,3-Dihydroxy-2,3-dihydrobenzoate + Pyruvate  (cytosol)
   Genes: plul:FOB45_02180

Retinol metabolism
1. Retinol Dehydrogenase, EC 1.1.1.1, 1.1.1.105
   Retinol + NAD <-> Retinal + NADH + H+  (cytosol)
   Genes: reh:H16_B1699 or btw:BF38_4662

Arachidonic acid metabolism
1. Glutathione: 15-HPETE oxidoreductase, EC 1.11.1.9
   15(S)-HPETE + 2 GSH -> 15(S)-HETE + H2O + Oxidized glutathione  (cytosol)
   Genes: lmf:LMOf2365_1004
2. Glutathione: 5-HPETE oxidoreductase, EC 1.11.1.9
   5(S)-HPETE + 2 GSH -> 5-HETE + H2O + Oxidized glutathione  (cytosol)
   Genes: lmf:LMOf2365_1004

superpathway of (Kdo)2-lipid A biosynthesis
1. D-Arabinose-5-Phosphate Aldose-Ketose-Isomerase, EC 5.3.1.13
   D-Ribulose5-phosphate <-> D-Arabinose5-phosphate  (cytosol)
   Genes: lmf:LMOf2365_0531

Polyketide sugar unit biosynthesis
1. S-Adenosyl-L-Methionine:Dtdp-3-Amino-3,4,6-Trideoxy-Alpha-D-Glucopyranose 3-N,N-Dimethyltransferase, EC 2.1.1.234
   dTDP-3-amino-3,4,6-trideoxy-alpha-D-glucose + 2 S-Adenosyl-L-methionine -> dTDP-alpha-D-desosamine + 2 S-Adenosyl-homocysteine + 2 H+  (cytosol)
   Genes: acti:UA75_17810

assimilatory sulfate reduction II
1. SULFITE-REDUCTASE-FERREDOXIN-RXN, EC 1.8.7.1
   6 Oxidized-ferredoxins + 3 H2O + H2S <-> 6 Reduced-ferredoxins + 6 H+ + Sulfite  (cytosol)

superpathway of fatty acid biosynthesis initiation (E. coli)
1. Malonyl-[Acyl-Carrier-Protein] Carboxy-Lyase, EC 2.3.1.-, 2.3.1.41, 4.1.1.-
   Malonyl-acyl-carrierprotein- <-> CO2 + Acetyl-ACP  (cytosol)

4-aminophenol degradation
1. benzene-1,4-diol synthase, EC 3.5.4.-
   p-Aminophenol + H2O + H+ <-> NH3 + Quinol  (cytosol)

iron reduction and absorption
1. RXN-9458.ce
   2 Fe2+ [extracellular] <-> 2 Fe2+ [cytosol]

Bisphenol degradation
1. aryl-ester hydrolase, EC 3.1.1.-, 3.1.1.2
   H2O + 4-Hydroxyphenylacetate <-> Acetate + Quinol  (cytosol)

L-methionine biosynthesis IV (archaea)
1. rxn41427_c, EC 2.8.1.m
   3 H+ + H2S + L-Aspartate4-semialdehyde + 2 Reduced-ferredoxins <-> H2O + Homocysteine + 2 Oxidized-ferredoxins  (cytosol)

L-lysine biosynthesis I
1. L-Aspartate-4-Semialdehyde Hydro-Lyase (Adding Pyruvate And Cyclizing), EC 4.2.1.52
   Pyruvate + L-Aspartate4-semialdehyde -> Dihydrodipicolinate + 2 H2O + H+  (cytosol)

nitrite-dependent anaerobic methane oxidation
1. R09996
   2 NO <-> O2 + N2  (cytosol)

rubber biosynthesis
1. Farnesyl Diphosphate:Isopentenyl Diphosphate Farnesyl Cistransferase, EC 2.5.1.-
   Isopentenyldiphosphate + Farnesyldiphosphate -> trans,trans,cis-Geranylgeranyl diphosphate + PPi + H+  (cytosol)

nitrate reduction I (denitrification)
1. Trans-Rxn0-239.Cp
   Nitrate [extracellular] + Nitrite [extracellular] <-> Nitrite [cytosol] + Nitrate [cytosol]

poly(ribitol phosphate) wall teichoic acid biosynthesis I (B. subtilis)
1. Udp-N-Acetyl-D-Mannosamine:N-Acetyl-Beta-D-Glucosaminyldiphosphoundecaprenol Beta-1,4-N-Acetylmannosaminyltransferase, EC 2.4.1.187
   Undecaprenyl diphospho N-acetyl-glucosamine + UDP-N-acetyl-D-mannosamine <-> N-Acetyl-beta-D-mannosaminyl-1,4-N-acetyl-D- glucosaminyldiphosphoundecaprenol + UDP  (cytosol)

nitrate reduction V (assimilatory)
1. Nitrite reductase (NAD(P)H), EC 1.7.1.4
   4 H+ + Nitrite + 3 NADH-P-OR-NOP <-> 2 H2O + NH3 + 3 NAD(P)+  (cytosol)

hydrogen production I
1. bifurcating [FeFe] hydrogenase, EC 1.12.1.4
   NAD + 2 H2 + 2 Oxidized-ferredoxins <-> NADH + 3 H+ + 2 Reduced-ferredoxins  (cytosol)